NAD salvage pathway V (PNC V cycle) in an organism or community that the file does not name
Subsystem of output_orthofinder_from_LF82 (PaulineGHG/aucomana), a genome-scale metabolic model of an organism or community that the file does not name. It holds 4 reactions and 4 genes.

- nicotinamide + H2O → ammonium + nicotinate in the cytosol. Pyrazinamidase/nicotinamidase, encoded by EC042_1934.
- nicotinate + ATP + 5-phospho-α-D-ribose 1-diphosphate + H2O → β-nicotinate D-ribonucleotide + diphosphate + ADP + phosphate in the cytosol. Nicotinate phosphoribosyltransferase, encoded by EC042_1022.
- H+ + β-nicotinate D-ribonucleotide + ATP → nicotinate adenine dinucleotide + diphosphate in the cytosol. Nicotinate-nucleotide adenylyltransferase, encoded by EC042_0674.
- ATP + L-glutamine + nicotinate adenine dinucleotide + H2O → H+ + L-glutamate + AMP + diphosphate + NAD+ in the cytosol. NH(3)-dependent Nad(+) synthetase, encoded by EC042_1905.

Genes: EC042_1905, EC042_0674, EC042_1934, EC042_1022